Transport in an organism or community that the file does not name (part 1 of 2)
Subsystem of SRR9219833.asm1 (Gibbons-Lab/2021_microbiome_course_data), a genome-scale metabolic model of an organism or community that the file does not name. It holds 159 reactions and 129 genes.
The model file names no subsystems; reactions are grouped by the subsystem or pathway that their identifiers have in BiGG, VMH, KEGG or MetaCyc, so a group may be only a fragment of its pathway.

reaction | equation | compartment | EC | gene rule | PMID
2PGLYCt6: 2 Phosphoglycolate transport inout via proton symport | 2-Phosphoglycolate [extracellular space] + H+ [extracellular space] ⇌ 2-Phosphoglycolate [cytosol] + H+ [cytosol] | several | - | - | -
3MBAt6: 3 methylbutanoic acid transport H symport | 3 methylbutanoic acid [cytosol] + H+ [cytosol] ⇌ 3 methylbutanoic acid [extracellular space] + H+ [extracellular space] | several | - | - | -
4HBAt: MNXR68734 | 4-Hydroxy-benzyl alcohol [extracellular space] ⇌ 4-Hydroxy-benzyl alcohol [cytosol] | several | - | - | -
4HPRO_LT_Et: Trans-4-Hydroxy-L-proline transport (transport mechanism unknown - evidence from biolog data) | Trans 4 Hydroxy L proline [extracellular space] ⇌ Trans 4 Hydroxy L proline [cytosol] | several | - | - | -
ACAC_Et: Acetoacetate transport (transport mechanism unknown - evidence from biolog data) | Acetoacetate [extracellular space] ⇌ Acetoacetate [cytosol] | several | - | - | -
ACGApts: N-Acetyl-D-glucosamine transport via PEP:Pyr PTS | N-Acetyl-D-glucosamine [extracellular space] + Phosphoenolpyruvate [cytosol] → N-Acetyl-D-glucosamine 6-phosphate [cytosol] + Pyruvate [cytosol] | several | - | k141_39_200 or k141_39_403 or (k141_39_200 and k141_39_403) | -
GALpts: Galactose transport via PTS | D-Galactose [extracellular space] + Phosphoenolpyruvate [cytosol] ⇌ D-Galactose 6-phosphate [cytosol] + Pyruvate [cytosol] | several | - | k141_39_200 | -
ALAabc: L-alanine transport via ABC system | L-Alanine [extracellular space] + ATP [cytosol] + H2O [cytosol] → ADP [cytosol] + L-Alanine [cytosol] + H+ [cytosol] + Phosphate [cytosol] | several | - | k141_16_127 or k141_16_128 or k141_16_350 or k141_7_3 or k141_7_4 or (k141_39_497 and k141_39_498 and k141_39_499 and k141_39_500) | -
ARBTpts: Arbutin transport via PEPPyr PTS | Arbutin [extracellular space] + Phosphoenolpyruvate [cytosol] → Arbutin 6-phosphate [cytosol] + Pyruvate [cytosol] | several | - | k141_39_200 or (k141_39_200 and k141_39_403) | -
ARBabc: L-arabinose transport via ABC system | L-Arabinose [extracellular space] + ATP [cytosol] + H2O [cytosol] → ADP [cytosol] + L-Arabinose [cytosol] + H+ [cytosol] + Phosphate [cytosol] | several | 3.6.3.17 | k141_43_102 and k141_7_8 and k141_9_21 | -
ARBt2r: L-arabinose transport via proton symport | L-Arabinose [extracellular space] + H+ [extracellular space] → L-Arabinose [cytosol] + H+ [cytosol] | several | - | k141_37_43 or k141_7_9 | -
ASCBpts: L-ascorbate transport via PEP:Pyr PTS | L-Ascorbate [extracellular space] + Phosphoenolpyruvate [cytosol] → L-ascorbate-6-phosphate [cytosol] + Pyruvate [cytosol] | several | - | k141_39_196 and k141_39_200 | -
ASPabc: L-aspartate transport via ABC system | L-Aspartate [extracellular space] + ATP [cytosol] + H2O [cytosol] → ADP [cytosol] + L-Aspartate [cytosol] + H+ [cytosol] + Phosphate [cytosol] | several | 3.6.3.21 | k141_16_127 or k141_16_128 or k141_16_350 or k141_7_3 or k141_7_4 or (k141_13_17 and k141_16_129) or (k141_16_127 and k141_16_128) | -
BALAt2r: Beta Alanine transport in via proton symport | Beta-Alanine [extracellular space] + H+ [extracellular space] → Beta-Alanine [cytosol] + H+ [cytosol] | several | - | k141_43_88 | -
BTNt: Biotin ABC transporter | ATP [cytosol] + Biotin [extracellular space] + H2O [cytosol] → ADP [cytosol] + Biotin [cytosol] + H+ [cytosol] + Phosphate [cytosol] | several | - | k141_16_158 and k141_16_551 | -
CA2abc1: Calcium efflux  via ABC system | ATP [cytosol] + Calcium [cytosol] + H2O [cytosol] → ADP [cytosol] + Calcium [extracellular space] + H+ [cytosol] + Phosphate [cytosol] | several | 3.6.3.8 | k141_15_3 | -
CD2abc1: Cadmium transport out via ABC system | ATP [cytosol] + Cadmium [cytosol] + H2O [cytosol] → ADP [cytosol] + Cadmium [extracellular space] + H+ [cytosol] + Phosphate [cytosol] | several | 3.6.3.3, 3.6.3.46 | k141_38_22 or k141_39_66 | -
CELLBabc: Cellobiose transport via ATP transporter | ATP [cytosol] + Cellobiose [extracellular space] + H2O [cytosol] → ADP [cytosol] + Cellobiose [cytosol] + H+ [cytosol] + Phosphate [cytosol] | several | - | (k141_39_335 and k141_39_336) or (k141_39_334 and k141_39_335 and k141_39_338) | -
CHLabc: Choline transport via ABC system | ATP [cytosol] + Choline [extracellular space] + H2O [cytosol] → ADP [cytosol] + Choline [cytosol] + H+ [cytosol] + Phosphate [cytosol] | several | - | k141_16_395 or k141_30_75 | -
COAt | CoA [extracellular space] ⇌ CoA [cytosol] | several | - | - | -
CYSabc: L-cysteine transport via ABC system | ATP [cytosol] + L-Cysteine [extracellular space] + H2O [cytosol] → ADP [cytosol] + L-Cysteine [cytosol] + H+ [cytosol] + Phosphate [cytosol] | several | 3.6.3.21 | k141_16_127 or k141_16_128 or k141_16_350 or k141_7_3 or k141_7_4 or (k141_16_127 and k141_7_4) | -
DALAt2r: D-alanine transport via proton symport | D-Alanine [extracellular space] + H+ [extracellular space] → D-Alanine [cytosol] + H+ [cytosol] | several | - | k141_39_103 or k141_39_95 | -
DEXTRINt2: Dextrin transport in via proton symport | Dextrin [extracellular space] + H+ [extracellular space] → Dextrin [cytosol] + H+ [cytosol] | several | - | - | -
DIPEPabc1: Dipeptide transport via ABC system  ala asp | Ala L asp L [extracellular space] + ATP [cytosol] + H2O [cytosol] → ADP [cytosol] + Ala L asp L [cytosol] + H+ [cytosol] + Phosphate [cytosol] | several | - | k141_30_119 and k141_30_92 and k141_39_335 | -
DIPEPabc10: Dipeptide transport via ABC system  gly glu | ATP [cytosol] + Gly glu L [extracellular space] + H2O [cytosol] → ADP [cytosol] + Gly glu L [cytosol] + H+ [cytosol] + Phosphate [cytosol] | several | - | k141_30_119 and k141_30_92 and k141_39_335 | -
DIPEPabc12: Dipeptide transport via ABC system  met ala | ATP [cytosol] + H2O [cytosol] + Met L ala L C8H16N2O3S [extracellular space] → ADP [cytosol] + H+ [cytosol] + Met L ala L C8H16N2O3S [cytosol] + Phosphate [cytosol] | several | - | k141_30_119 and k141_30_92 and k141_39_335 | -
DIPEPabc13: Dipeptide transport via ABC system  gly asp | ATP [cytosol] + Gly asp L [extracellular space] + H2O [cytosol] → ADP [cytosol] + Gly asp L [cytosol] + H+ [cytosol] + Phosphate [cytosol] | several | - | k141_30_119 and k141_30_92 and k141_39_335 | -
DIPEPabc14: Dipeptide transport via ABC system  gly pro L | ATP [cytosol] + Gly pro L C7H12N2O3 [extracellular space] + H2O [cytosol] → ADP [cytosol] + Gly pro L C7H12N2O3 [cytosol] + H+ [cytosol] + Phosphate [cytosol] | several | - | k141_30_119 and k141_30_92 and k141_39_335 | -
DIPEPabc15: Dipeptide transport via ABC system  cgly | ATP [cytosol] + Cys Gly [extracellular space] + H2O [cytosol] → ADP [cytosol] + Cys Gly [cytosol] + H+ [cytosol] + Phosphate [cytosol] | several | - | k141_30_119 and k141_30_92 and k141_39_335 | -
DIPEPabc3: Dipeptide transport via ABC system  ala glu | Ala L glu L [extracellular space] + ATP [cytosol] + H2O [cytosol] → ADP [cytosol] + Ala L glu L [cytosol] + H+ [cytosol] + Phosphate [cytosol] | several | - | k141_30_119 and k141_30_92 and k141_39_335 | -
DIPEPabc8: Dipeptide transport via ABC system  gly asn | ATP [cytosol] + Gly asn L [extracellular space] + H2O [cytosol] → ADP [cytosol] + Gly asn L [cytosol] + H+ [cytosol] + Phosphate [cytosol] | several | - | k141_30_119 and k141_30_92 and k141_39_335 | -
DRIBtex_1: 5-Deoxy-D-ribose transport by diffusion | 5'-deoxyribose [cytosol] → 5'-deoxyribose [extracellular space] | several | - | - | -
DSERt2: D-serine transport via proton symport | H+ [extracellular space] + D-Serine [extracellular space] → H+ [cytosol] + D-Serine [cytosol] | several | - | k141_39_103 or k141_39_95 | -
DXYLUDtex: 1-deoxy-d-xyluose transport | 1-deoxy-D-xylulose [extracellular space] ⇌ 1-deoxy-D-xylulose [periplasm] | several | - | - | -
FE2abc: Iron (II) transport via ABC system | ATP [cytosol] + Fe2+ [extracellular space] + H2O [cytosol] → ADP [cytosol] + Fe2+ [cytosol] + H+ [cytosol] + Phosphate [cytosol] | several | - | k141_16_171 or k141_16_232 or k141_16_497 | -
FE3abc: Iron (III) transport via ABC system | ATP [cytosol] + Iron (Fe3+) [extracellular space] + H2O [cytosol] → ADP [cytosol] + Iron (Fe3+) [cytosol] + H+ [cytosol] + Phosphate [cytosol] | several | 3.6.3.30 | k141_16_326 or k141_30_75 or k141_39_223 or k141_39_248 or k141_43_18 | -
FE3t: Ferric iron uptake, plasma membrane | Iron (Fe3+) [extracellular space] ⇌ Iron (Fe3+) [cytosol] | several | - | k141_39_113 | -
FEDCabc: Iron  III  dicitrate transport via ABC system | ATP [cytosol] + 2 Citrate [extracellular space] + Iron (Fe3+) [extracellular space] + H2O [cytosol] → ADP [cytosol] + 2 Citrate [cytosol] + Iron (Fe3+) [cytosol] + H+ [cytosol] + Phosphate [cytosol] | several | - | k141_16_232 | -
FRUpts: D-fructose transport via PEP:Pyr PTS | D-Fructose [extracellular space] + Phosphoenolpyruvate [cytosol] → D-Fructose 1-phosphate [cytosol] + Pyruvate [cytosol] | several | - | k141_39_196 or k141_39_200 or (k141_39_194 and k141_39_200) | -
GALTpts: Galactitol transport via PEP:Pyr PTS | Galactitol [extracellular space] + Phosphoenolpyruvate [cytosol] → Galactitol 1-phosphate [cytosol] + Pyruvate [cytosol] | several | - | k141_39_200 | -
GALabc: D-galactose transport via ABC system | ATP [cytosol] + D-Galactose [extracellular space] + H2O [cytosol] → ADP [cytosol] + D-Galactose [cytosol] + H+ [cytosol] + Phosphate [cytosol] | several | 3.6.3.17 | k141_16_139 or (k141_27_18 and k141_27_19) | -
GALt2: D galactose transport in via proton symport | D-Galactose [extracellular space] + H+ [extracellular space] → D-Galactose [cytosol] + H+ [cytosol] | several | - | k141_12_35 | -
GAMpts: D-glucosamine transport via PEP:Pyr PTS | D-Glucosamine [extracellular space] + Phosphoenolpyruvate [cytosol] → D-Glucosamine 6-phosphate [cytosol] + Pyruvate [cytosol] | several | - | k141_39_200 or k141_39_403 | -
GLCNt2ir: D gluconate transport via proton symport | D Gluconate [extracellular space] + H+ [extracellular space] → D Gluconate [cytosol] + H+ [cytosol] | several | - | k141_39_232 | -
GLCNt2r: D-gluconate transport via proton symport, reversible | D-Gluconate [extracellular space] + H+ [extracellular space] → D-Gluconate [cytosol] + H+ [cytosol] | several | - | k141_39_232 | -
GLCabc: D-glucose transport via ABC system | ATP [cytosol] + D-Glucose [extracellular space] + H2O [cytosol] → ADP [cytosol] + D-Glucose [cytosol] + H+ [cytosol] + Phosphate [cytosol] | several | 3.6.3.17 | (k141_27_18 and k141_27_19) or (k141_7_8 and k141_9_21) or (k141_13_9 and k141_39_143 and k141_41_36) or (k141_12_20 and k141_13_9 and k141_16_4 and k141_7_8) | -
GLCpts: D-glucose transport via PEP:Pyr PTS | D-Glucose [extracellular space] + Phosphoenolpyruvate [cytosol] → D-Glucose 6-phosphate [cytosol] + Pyruvate [cytosol] | several | - | k141_39_200 or k141_39_403 or (k141_39_200 and k141_39_403) | -
GLNabc: L-glutamine transport via ABC system | ATP [cytosol] + L-Glutamine [extracellular space] + H2O [cytosol] → ADP [cytosol] + L-Glutamine [cytosol] + H+ [cytosol] + Phosphate [cytosol] | several | 3.6.3.21 | k141_16_127 or k141_16_128 or k141_16_350 or k141_16_46 or k141_7_3 or k141_7_4 or (k141_16_127 and k141_16_128) or (k141_16_130 and k141_16_46) or (k141_16_32 and k141_39_522 and k141_7_6) or (k141_13_17 and k141_16_129 and k141_16_130 and k141_16_32) or (k141_16_128 and k141_16_31 and k141_16_32 and k141_16_34) | -
GLUCAN2abc: Glucan transport via ATP transporter | ATP [cytosol] + Beta-1,3/1,4-glucan (Barley, n=6, Glc beta1->3,4 Glc) [extracellular space] + H2O [cytosol] → ADP [cytosol] + Beta-1,3/1,4-glucan (Barley, n=6, Glc beta1->3,4 Glc) [cytosol] + H+ [cytosol] + Phosphate [cytosol] | several | - | k141_16_261 and k141_39_334 and k141_39_335 | -
GLUCANabc: Glucan transport via ATP transporter | ATP [cytosol] + Beta-1,3/1,4-glucan (Barley, n=4, Glc beta1->3,4 Glc) [extracellular space] + H2O [cytosol] → ADP [cytosol] + Beta-1,3/1,4-glucan (Barley, n=4, Glc beta1->3,4 Glc) [cytosol] + H+ [cytosol] + Phosphate [cytosol] | several | - | k141_16_261 and k141_39_334 and k141_39_335 | -
GLUabc: L-glutamate transport via ABC system | ATP [cytosol] + L-Glutamate [extracellular space] + H2O [cytosol] → ADP [cytosol] + L-Glutamate [cytosol] + H+ [cytosol] + Phosphate [cytosol] | several | 3.6.3.21 | k141_16_127 or k141_16_128 or k141_16_350 or k141_7_3 or k141_7_4 or (k141_13_17 and k141_16_129) or (k141_16_127 and k141_16_128) | -
GLYBabc: Glycine betaine transport via ABC system | ATP [cytosol] + Glycine betaine [extracellular space] + H2O [cytosol] → ADP [cytosol] + Glycine betaine [cytosol] + H+ [cytosol] + Phosphate [cytosol] | several | - | k141_16_395 or k141_16_545 or k141_30_75 or (k141_16_545 and k141_30_24) or (k141_30_23 and k141_30_24) | -
GLYC3Pabc: Sn-Glycerol 3-phosphate transport via ABC system | ATP [cytosol] + Glycerol 3-phosphate [extracellular space] + H2O [cytosol] → ADP [cytosol] + Glycerol 3-phosphate [cytosol] + H+ [cytosol] + Phosphate [cytosol] | several | 3.6.3.20 | (k141_13_9 and k141_39_144 and k141_39_485) or (k141_27_11 and k141_39_141 and k141_39_144) | -
GLYabcpp: Glycine transport via ABC system | ATP [cytosol] + Glycine [periplasm] + H2O [cytosol] → ADP [cytosol] + Glycine [cytosol] + H+ [cytosol] + Phosphate [cytosol] | several | - | (k141_16_129 and k141_16_32 and k141_39_521) or (k141_39_497 and k141_39_498 and k141_39_499 and k141_39_500) | -
GTHRDt2_1: Glutathione transport | ATP [cytosol] + Reduced glutathione [extracellular space] + H2O [cytosol] → ADP [cytosol] + Reduced glutathione [cytosol] + H+ [cytosol] + Phosphate [cytosol] | several | - | k141_30_119 or (k141_16_127 and k141_16_128) or (k141_16_127 and k141_7_4) or (k141_30_119 and k141_30_90) or (k141_30_119 and k141_30_89 and k141_30_90) | -
H2St1: H2s transport (diffusion) | Hydrogen sulfide [cytosol] ⇌ Hydrogen sulfide [extracellular space] | several | - | none (spontaneous) | -
HISabc: L-histidine transport via ABC system | ATP [cytosol] + H2O [cytosol] + L-Histidine [extracellular space] → ADP [cytosol] + H+ [cytosol] + L-Histidine [cytosol] + Phosphate [cytosol] | several | 3.6.3.21 | k141_16_127 or k141_16_128 or k141_16_132 or k141_16_350 or k141_39_522 or k141_7_3 or k141_7_4 | -
HISt2r: L histidine reversible transport via proton symport | H+ [extracellular space] + L-Histidine [extracellular space] → H+ [cytosol] + L-Histidine [cytosol] | several | - | k141_43_88 | -
HMPPtr: Hydroxymethl pyrimidine phosphate ABC transport | 4-Amino-5-hydroxymethyl-2-methylpyrimidine [extracellular space] + ATP [cytosol] + H2O [cytosol] → 4-Amino-5-hydroxymethyl-2-methylpyrimidine [cytosol] + ADP [cytosol] + H+ [cytosol] + Phosphate [cytosol] | several | - | k141_16_538 and k141_16_539 | -
HQNt6: Hydroquinone transport inout via proton symport | H+ [extracellular space] + Hydroquinone [extracellular space] ⇌ H+ [cytosol] + Hydroquinone [cytosol] | several | - | - | -
ILEabc: L-isoleucine transport via ABC system | ATP [cytosol] + H2O [cytosol] + L-Isoleucine [extracellular space] → ADP [cytosol] + H+ [cytosol] + L-Isoleucine [cytosol] + Phosphate [cytosol] | several | - | k141_16_127 or k141_16_128 or k141_16_350 or k141_7_3 or k141_7_4 or (k141_39_497 and k141_39_498 and k141_39_499 and k141_39_500) | -
ILEt2r: L isoleucine reversible transport via proton symport | H+ [extracellular space] + L-Isoleucine [extracellular space] → H+ [cytosol] + L-Isoleucine [cytosol] | several | - | k141_16_196 or (k141_16_196 and k141_16_197) | -
INOST_Et: Myo-Inositol transport (transport mechanism unknown - evidence from biolog data) | Myo-Inositol [extracellular space] ⇌ Myo-Inositol [cytosol] | several | - | - | -
INSTabc: Inositol transport in via ABC transport | ATP [cytosol] + H2O [cytosol] + Myo-Inositol [extracellular space] → ADP [cytosol] + H+ [cytosol] + Myo-Inositol [cytosol] + Phosphate [cytosol] | several | - | k141_12_19 and k141_13_9 and k141_27_18 | -
INSTt2: Inositol transport in via proton symport | H+ [extracellular space] + Myo-Inositol [extracellular space] → H+ [cytosol] + Myo-Inositol [cytosol] | several | - | k141_30_100 | -
LCTSabc: Lactose transport via ABC system (import) | ATP [cytosol] + H2O [cytosol] + Lactose [extracellular space] → ADP [cytosol] + H+ [cytosol] + Lactose [cytosol] + Phosphate [cytosol] | several | - | (k141_39_334 and k141_39_338) or (k141_7_8 and k141_9_21) or (k141_9_21 and k141_9_22) | -
LCYSTabc: Cysteate transport via ABC system | L-Cysteate [extracellular space] + ATP [cytosol] + H2O [cytosol] → L-Cysteate [cytosol] + ADP [cytosol] + H+ [cytosol] + Phosphate [cytosol] | several | - | k141_39_458 | -
LEUabc: L-leucine transport via ABC system | ATP [cytosol] + H2O [cytosol] + L-Leucine [extracellular space] → ADP [cytosol] + H+ [cytosol] + L-Leucine [cytosol] + Phosphate [cytosol] | several | - | k141_16_127 or k141_16_128 or k141_16_350 or k141_7_3 or k141_7_4 or (k141_39_497 and k141_39_498 and k141_39_499 and k141_39_500) | -
LEUt2r: L leucine reversible transport via proton symport | H+ [extracellular space] + L-Leucine [extracellular space] → H+ [cytosol] + L-Leucine [cytosol] | several | - | k141_16_196 or k141_16_22 or (k141_16_196 and k141_16_197) | -
LIPOPBt: Lipoate transport via proton symport | H+ [extracellular space] + Lipoate [extracellular space] → H+ [cytosol] + Lipoate [cytosol] | several | - | k141_38_51 | -
LMN2abc: Laminoribiose transport via ABC-transporter | ATP [cytosol] + H2O [cytosol] + Laminaribiose [extracellular space] → ADP [cytosol] + H+ [cytosol] + Laminaribiose [cytosol] + Phosphate [cytosol] | several | - | (k141_27_18 and k141_27_19) or (k141_39_334 and k141_39_335 and k141_39_338) | -
MALTHPabc | ATP [cytosol] + H2O [cytosol] + Maltoheptaose [extracellular space] → ADP [cytosol] + H+ [cytosol] + Maltoheptaose [cytosol] + Phosphate [cytosol] | several | - | k141_13_9 and k141_39_143 and k141_41_36 | -
MALTHXabc: Maltohexaose transport via ABC system | ATP [cytosol] + H2O [cytosol] + Maltohexaose [extracellular space] → ADP [cytosol] + H+ [cytosol] + Maltohexaose [cytosol] + Phosphate [cytosol] | several | - | k141_13_9 and k141_27_18 and k141_27_19 | -
MALTTRabc: Maltotriose transport via ABC system | ATP [cytosol] + H2O [cytosol] + Maltotriose [extracellular space] → ADP [cytosol] + H+ [cytosol] + Maltotriose [cytosol] + Phosphate [cytosol] | several | 3.6.3 | k141_27_19 or (k141_27_18 and k141_27_19) or (k141_13_9 and k141_27_18 and k141_27_19) | -
MALTabc: Maltose transport via ABC system | ATP [cytosol] + H2O [cytosol] + Maltose [extracellular space] → ADP [cytosol] + H+ [cytosol] + Maltose [cytosol] + Phosphate [cytosol] | several | 3.6.3.19 | k141_13_9 or k141_27_19 or (k141_26_7 and k141_39_86) or (k141_27_18 and k141_27_19) or (k141_7_8 and k141_9_21) or (k141_13_9 and k141_39_143 and k141_41_36) or (k141_12_20 and k141_13_9 and k141_16_4 and k141_7_8) | -
MALTpts: Maltose transport via PEP:Pyr PTS | Maltose [extracellular space] + Phosphoenolpyruvate [cytosol] → Maltose 6'-phosphate [cytosol] + Pyruvate [cytosol] | several | - | k141_39_200 or k141_39_403 or (k141_39_200 and k141_39_403) | -
MAL_D_Et: D-Malate transport (transport mechanism unknown - evidence from biolog data) | D-Malate [extracellular space] ⇌ D-Malate [cytosol] | several | - | - | -
MANBabc: Mannobiose transport via ABC transporter | ATP [cytosol] + H2O [cytosol] + Mannobiose (beta-1,4) [extracellular space] → ADP [cytosol] + H+ [cytosol] + Mannobiose (beta-1,4) [cytosol] + Phosphate [cytosol] | several | - | (k141_39_335 and k141_39_336) or (k141_30_92 and k141_39_335 and k141_39_336) | -
MANTRabc: Mannotriose transport via ABC transporter | ATP [cytosol] + H2O [cytosol] + Mannotriose (beta-1,4) [extracellular space] → ADP [cytosol] + H+ [cytosol] + Mannotriose (beta-1,4) [cytosol] + Phosphate [cytosol] | several | - | k141_39_335 and k141_39_336 | -